# Phospholipase A2, membrane associated (gene PLA2G2A, UniProt P14555, HMDBP00072, locus 1p35); also called GIIC sPLA2, Group IIA phospholipase A2, NPS-PLA2, Non-pancreatic secretory phospholipase A2, Phosphatidylcholine 2-acylhydrolase 2A (part 8 of 10)

Organism: Homo sapiens

## Associated metabolites
PC(22:5(4Z,7Z,10Z,13Z,16Z)/22:6(4Z,7Z,11E,13Z,15E,19Z)-2OH(10S,17)); PC(22:5(4Z,7Z,10Z,13Z,16Z)/22:6(4Z,8Z,10Z,13Z,16Z,19Z)-OH(7)); PC(22:5(4Z,7Z,10Z,13Z,16Z)/22:6(5Z,7Z,10Z,13Z,16Z,19Z)-OH(4)); PC(22:5(4Z,7Z,10Z,13Z,16Z)/22:6(5Z,8E,10Z,13Z,15E,19Z)-2OH(7S, 17S)); PC(22:5(4Z,7Z,10Z,13Z,16Z)/5-iso PGF2VI); PC(22:5(4Z,7Z,10Z,13Z,16Z)/6 keto-PGF1alpha); PC(22:5(4Z,7Z,10Z,13Z,16Z)/LTE4); PC(22:5(4Z,7Z,10Z,13Z,16Z)/PGD1); PC(22:5(4Z,7Z,10Z,13Z,16Z)/PGD2); PC(22:5(4Z,7Z,10Z,13Z,16Z)/PGE1); PC(22:5(4Z,7Z,10Z,13Z,16Z)/PGE2); PC(22:5(4Z,7Z,10Z,13Z,16Z)/PGF1alpha); PC(22:5(4Z,7Z,10Z,13Z,16Z)/PGF2alpha); PC(22:5(4Z,7Z,10Z,13Z,16Z)/PGJ2); PC(22:5(4Z,7Z,10Z,13Z,16Z)/TXB2); PC(22:5(4Z,7Z,10Z,13Z,19Z)-O(16,17)/14:0); PC(22:5(4Z,7Z,10Z,13Z,19Z)-O(16,17)/14:1(9Z)); PC(22:5(4Z,7Z,10Z,13Z,19Z)-O(16,17)/15:0); PC(22:5(4Z,7Z,10Z,13Z,19Z)-O(16,17)/16:0); PC(22:5(4Z,7Z,10Z,13Z,19Z)-O(16,17)/16:1(9Z)); PC(22:5(4Z,7Z,10Z,13Z,19Z)-O(16,17)/17:0); PC(22:5(4Z,7Z,10Z,13Z,19Z)-O(16,17)/18:0); PC(22:5(4Z,7Z,10Z,13Z,19Z)-O(16,17)/18:1(11Z)); PC(22:5(4Z,7Z,10Z,13Z,19Z)-O(16,17)/18:1(9Z)); PC(22:5(4Z,7Z,10Z,13Z,19Z)-O(16,17)/18:2(9Z,12Z)); PC(22:5(4Z,7Z,10Z,13Z,19Z)-O(16,17)/18:3(6Z,9Z,12Z)); PC(22:5(4Z,7Z,10Z,13Z,19Z)-O(16,17)/18:3(9Z,12Z,15Z)); PC(22:5(4Z,7Z,10Z,13Z,19Z)-O(16,17)/18:4(6Z,9Z,12Z,15Z)); PC(22:5(4Z,7Z,10Z,13Z,19Z)-O(16,17)/20:0); PC(22:5(4Z,7Z,10Z,13Z,19Z)-O(16,17)/20:1(11Z)); PC(22:5(4Z,7Z,10Z,13Z,19Z)-O(16,17)/20:2(11Z,14Z)); PC(22:5(4Z,7Z,10Z,13Z,19Z)-O(16,17)/20:3(5Z,8Z,11Z)); PC(22:5(4Z,7Z,10Z,13Z,19Z)-O(16,17)/20:3(8Z,11Z,14Z)); PC(22:5(4Z,7Z,10Z,13Z,19Z)-O(16,17)/20:4(5Z,8Z,11Z,14Z)); PC(22:5(4Z,7Z,10Z,13Z,19Z)-O(16,17)/20:4(8Z,11Z,14Z,17Z)); PC(22:5(4Z,7Z,10Z,13Z,19Z)-O(16,17)/20:5(5Z,8Z,11Z,14Z,17Z)); PC(22:5(4Z,7Z,10Z,13Z,19Z)-O(16,17)/22:0); PC(22:5(4Z,7Z,10Z,13Z,19Z)-O(16,17)/22:1(13Z)); PC(22:5(4Z,7Z,10Z,13Z,19Z)-O(16,17)/22:2(13Z,16Z)); PC(22:5(4Z,7Z,10Z,13Z,19Z)-O(16,17)/22:3(10Z,13Z,16Z)); PC(22:5(4Z,7Z,10Z,13Z,19Z)-O(16,17)/22:4(7Z,10Z,13Z,16Z)); PC(22:5(4Z,7Z,10Z,13Z,19Z)-O(16,17)/22:5(4Z,7Z,10Z,13Z,16Z)); PC(22:5(4Z,7Z,10Z,13Z,19Z)-O(16,17)/22:5(7Z,10Z,13Z,16Z,19Z)); PC(22:5(4Z,7Z,10Z,13Z,19Z)-O(16,17)/22:6(4Z,7Z,10Z,13Z,16Z,19Z)); PC(22:5(4Z,7Z,10Z,13Z,19Z)-O(16,17)/24:0); PC(22:5(4Z,7Z,10Z,13Z,19Z)-O(16,17)/24:1(15Z)); PC(22:5(4Z,7Z,10Z,13Z,19Z)-O(16,17)/2:0); PC(22:5(4Z,7Z,10Z,13Z,19Z)-O(16,17)/DiMe(11,3)); PC(22:5(4Z,7Z,10Z,13Z,19Z)-O(16,17)/DiMe(11,5)); PC(22:5(4Z,7Z,10Z,13Z,19Z)-O(16,17)/DiMe(13,5)); PC(22:5(4Z,7Z,10Z,13Z,19Z)-O(16,17)/DiMe(9,3)); PC(22:5(4Z,7Z,10Z,13Z,19Z)-O(16,17)/DiMe(9,5)); PC(22:5(4Z,7Z,10Z,13Z,19Z)-O(16,17)/P-16:0); PC(22:5(4Z,7Z,10Z,13Z,19Z)-O(16,17)/P-18:0); PC(22:5(4Z,7Z,10Z,13Z,19Z)-O(16,17)/P-18:1(11Z)); PC(22:5(4Z,7Z,10Z,13Z,19Z)-O(16,17)/P-18:1(9Z)); PC(22:5(7Z,10Z,13Z,16Z,19Z)/18:1(12Z)-2OH(9,10)); PC(22:5(7Z,10Z,13Z,16Z,19Z)/18:1(12Z)-O(9S,10R)); PC(22:5(7Z,10Z,13Z,16Z,19Z)/18:1(9Z)-O(12,13)); PC(22:5(7Z,10Z,13Z,16Z,19Z)/18:2(10E,12Z)+=O(9)); PC(22:5(7Z,10Z,13Z,16Z,19Z)/18:2(9Z,11E)+=O(13)); PC(22:5(7Z,10Z,13Z,16Z,19Z)/18:3(10,12,15)-OH(9)); PC(22:5(7Z,10Z,13Z,16Z,19Z)/18:3(9,11,15)-OH(13)); PC(22:5(7Z,10Z,13Z,16Z,19Z)/20:3(5Z,11Z,14Z)-O(8,9)); PC(22:5(7Z,10Z,13Z,16Z,19Z)/20:3(5Z,8Z,11Z)-O(14R,15S)); PC(22:5(7Z,10Z,13Z,16Z,19Z)/20:3(5Z,8Z,14Z)-O(11S,12R)); PC(22:5(7Z,10Z,13Z,16Z,19Z)/20:3(6,8,11)-OH(5)); PC(22:5(7Z,10Z,13Z,16Z,19Z)/20:3(8Z,11Z,14Z)-2OH(5,6)); PC(22:5(7Z,10Z,13Z,16Z,19Z)/20:3(8Z,11Z,14Z)-O(5,6)); PC(22:5(7Z,10Z,13Z,16Z,19Z)/20:4(5E,8Z,12Z,14Z)-OH(11R)); PC(22:5(7Z,10Z,13Z,16Z,19Z)/20:4(5Z,7E,11Z,14Z)-OH(9)); PC(22:5(7Z,10Z,13Z,16Z,19Z)/20:4(5Z,8Z,10E,14Z)-OH(12S)); PC(22:5(7Z,10Z,13Z,16Z,19Z)/20:4(5Z,8Z,11Z,13E)+=O(15)); PC(22:5(7Z,10Z,13Z,16Z,19Z)/20:4(5Z,8Z,11Z,13E)-OH(15S)); PC(22:5(7Z,10Z,13Z,16Z,19Z)/20:4(5Z,8Z,11Z,14Z)-OH(16R)); PC(22:5(7Z,10Z,13Z,16Z,19Z)/20:4(5Z,8Z,11Z,14Z)-OH(17)); PC(22:5(7Z,10Z,13Z,16Z,19Z)/20:4(5Z,8Z,11Z,14Z)-OH(18R)); PC(22:5(7Z,10Z,13Z,16Z,19Z)/20:4(5Z,8Z,11Z,14Z)-OH(19S)); PC(22:5(7Z,10Z,13Z,16Z,19Z)/20:4(5Z,8Z,11Z,14Z)-OH(20)); PC(22:5(7Z,10Z,13Z,16Z,19Z)/20:4(6E,8Z,11Z,13E)-2OH(5S,15S)); PC(22:5(7Z,10Z,13Z,16Z,19Z)/20:4(6E,8Z,11Z,14Z)+=O(5)); PC(22:5(7Z,10Z,13Z,16Z,19Z)/20:4(6E,8Z,11Z,14Z)-OH(5S)); PC(22:5(7Z,10Z,13Z,16Z,19Z)/20:4(6Z,8E,10E,14Z)-2OH(5S,12R)); PC(22:5(7Z,10Z,13Z,16Z,19Z)/20:4(7E,9E,11Z,13E)-3OH(5S,6R,15S)); PC(22:5(7Z,10Z,13Z,16Z,19Z)/20:4(8Z,11Z,14Z,17Z)-2OH(5S,6R)); PC(22:5(7Z,10Z,13Z,16Z,19Z)/20:5(5Z,8Z,10E,14Z,17Z)-OH(12)); PC(22:5(7Z,10Z,13Z,16Z,19Z)/20:5(5Z,8Z,11Z,14Z,16E)-OH(18)); PC(22:5(7Z,10Z,13Z,16Z,19Z)/20:5(5Z,8Z,11Z,14Z,16E)-OH(18R)); PC(22:5(7Z,10Z,13Z,16Z,19Z)/20:5(6E,8Z,11Z,14Z,17Z)-OH(5)); PC(22:5(7Z,10Z,13Z,16Z,19Z)/20:5(7Z,9Z,11E,13E,17Z)-3OH(5,6,15)); PC(22:5(7Z,10Z,13Z,16Z,19Z)/22:5(4Z,7Z,10Z,13Z,19Z)-O(16,17)); PC(22:5(7Z,10Z,13Z,16Z,19Z)/22:6(4Z,7Z,10Z,12E,16Z,19Z)-OH(14)); PC(22:5(7Z,10Z,13Z,16Z,19Z)/22:6(4Z,7Z,10Z,13E,15E,19Z)-OH(17)); PC(22:5(7Z,10Z,13Z,16Z,19Z)/22:6(4Z,7Z,11E,13Z,15E,19Z)-2OH(10S,17)); PC(22:5(7Z,10Z,13Z,16Z,19Z)/22:6(4Z,8Z,10Z,13Z,16Z,19Z)-OH(7)); PC(22:5(7Z,10Z,13Z,16Z,19Z)/22:6(5Z,7Z,10Z,13Z,16Z,19Z)-OH(4)); PC(22:5(7Z,10Z,13Z,16Z,19Z)/22:6(5Z,8E,10Z,13Z,15E,19Z)-2OH(7S, 17S)); PC(22:5(7Z,10Z,13Z,16Z,19Z)/5-iso PGF2VI); PC(22:5(7Z,10Z,13Z,16Z,19Z)/6 keto-PGF1alpha); PC(22:5(7Z,10Z,13Z,16Z,19Z)/LTE4); PC(22:5(7Z,10Z,13Z,16Z,19Z)/PGD1); PC(22:5(7Z,10Z,13Z,16Z,19Z)/PGD2); PC(22:5(7Z,10Z,13Z,16Z,19Z)/PGE1); PC(22:5(7Z,10Z,13Z,16Z,19Z)/PGE2); PC(22:5(7Z,10Z,13Z,16Z,19Z)/PGF1alpha); PC(22:5(7Z,10Z,13Z,16Z,19Z)/PGF2alpha); PC(22:5(7Z,10Z,13Z,16Z,19Z)/PGJ2); PC(22:5(7Z,10Z,13Z,16Z,19Z)/TXB2); PC(22:6(4Z,7Z,10Z,12E,16Z,19Z)-OH(14)/14:0); PC(22:6(4Z,7Z,10Z,12E,16Z,19Z)-OH(14)/14:1(9Z)); PC(22:6(4Z,7Z,10Z,12E,16Z,19Z)-OH(14)/15:0); PC(22:6(4Z,7Z,10Z,12E,16Z,19Z)-OH(14)/16:0); PC(22:6(4Z,7Z,10Z,12E,16Z,19Z)-OH(14)/16:1(9Z)); PC(22:6(4Z,7Z,10Z,12E,16Z,19Z)-OH(14)/17:0); PC(22:6(4Z,7Z,10Z,12E,16Z,19Z)-OH(14)/18:0); PC(22:6(4Z,7Z,10Z,12E,16Z,19Z)-OH(14)/18:1(11Z)); PC(22:6(4Z,7Z,10Z,12E,16Z,19Z)-OH(14)/18:1(9Z)); PC(22:6(4Z,7Z,10Z,12E,16Z,19Z)-OH(14)/18:2(9Z,12Z)); PC(22:6(4Z,7Z,10Z,12E,16Z,19Z)-OH(14)/18:3(6Z,9Z,12Z)); PC(22:6(4Z,7Z,10Z,12E,16Z,19Z)-OH(14)/18:3(9Z,12Z,15Z)); PC(22:6(4Z,7Z,10Z,12E,16Z,19Z)-OH(14)/18:4(6Z,9Z,12Z,15Z)); PC(22:6(4Z,7Z,10Z,12E,16Z,19Z)-OH(14)/20:0); PC(22:6(4Z,7Z,10Z,12E,16Z,19Z)-OH(14)/20:1(11Z)); PC(22:6(4Z,7Z,10Z,12E,16Z,19Z)-OH(14)/20:2(11Z,14Z)); PC(22:6(4Z,7Z,10Z,12E,16Z,19Z)-OH(14)/20:3(5Z,8Z,11Z)); PC(22:6(4Z,7Z,10Z,12E,16Z,19Z)-OH(14)/20:3(8Z,11Z,14Z)); PC(22:6(4Z,7Z,10Z,12E,16Z,19Z)-OH(14)/20:4(5Z,8Z,11Z,14Z)); PC(22:6(4Z,7Z,10Z,12E,16Z,19Z)-OH(14)/20:4(8Z,11Z,14Z,17Z)); PC(22:6(4Z,7Z,10Z,12E,16Z,19Z)-OH(14)/20:5(5Z,8Z,11Z,14Z,17Z)); PC(22:6(4Z,7Z,10Z,12E,16Z,19Z)-OH(14)/22:0); PC(22:6(4Z,7Z,10Z,12E,16Z,19Z)-OH(14)/22:1(13Z)); PC(22:6(4Z,7Z,10Z,12E,16Z,19Z)-OH(14)/22:2(13Z,16Z)); PC(22:6(4Z,7Z,10Z,12E,16Z,19Z)-OH(14)/22:3(10Z,13Z,16Z)); PC(22:6(4Z,7Z,10Z,12E,16Z,19Z)-OH(14)/22:4(7Z,10Z,13Z,16Z)); PC(22:6(4Z,7Z,10Z,12E,16Z,19Z)-OH(14)/22:5(4Z,7Z,10Z,13Z,16Z)); PC(22:6(4Z,7Z,10Z,12E,16Z,19Z)-OH(14)/22:5(7Z,10Z,13Z,16Z,19Z)); PC(22:6(4Z,7Z,10Z,12E,16Z,19Z)-OH(14)/22:6(4Z,7Z,10Z,13Z,16Z,19Z)); PC(22:6(4Z,7Z,10Z,12E,16Z,19Z)-OH(14)/24:0); PC(22:6(4Z,7Z,10Z,12E,16Z,19Z)-OH(14)/24:1(15Z)); PC(22:6(4Z,7Z,10Z,12E,16Z,19Z)-OH(14)/2:0); PC(22:6(4Z,7Z,10Z,12E,16Z,19Z)-OH(14)/DiMe(11,3)); PC(22:6(4Z,7Z,10Z,12E,16Z,19Z)-OH(14)/DiMe(13,5)); PC(22:6(4Z,7Z,10Z,12E,16Z,19Z)-OH(14)/DiMe(9,3)); PC(22:6(4Z,7Z,10Z,12E,16Z,19Z)-OH(14)/DiMe(9,5)); PC(22:6(4Z,7Z,10Z,12E,16Z,19Z)-OH(14)/P-16:0); PC(22:6(4Z,7Z,10Z,12E,16Z,19Z)-OH(14)/P-18:0); PC(22:6(4Z,7Z,10Z,12E,16Z,19Z)-OH(14)/P-18:1(11Z)); PC(22:6(4Z,7Z,10Z,12E,16Z,19Z)-OH(14)/P-18:1(9Z)); PC(22:6(4Z,7Z,10Z,13E,15E,19Z)-OH(17)/14:0); PC(22:6(4Z,7Z,10Z,13E,15E,19Z)-OH(17)/14:1(9Z)); PC(22:6(4Z,7Z,10Z,13E,15E,19Z)-OH(17)/15:0); PC(22:6(4Z,7Z,10Z,13E,15E,19Z)-OH(17)/16:0); PC(22:6(4Z,7Z,10Z,13E,15E,19Z)-OH(17)/16:1(9Z)); PC(22:6(4Z,7Z,10Z,13E,15E,19Z)-OH(17)/17:0); PC(22:6(4Z,7Z,10Z,13E,15E,19Z)-OH(17)/18:0); PC(22:6(4Z,7Z,10Z,13E,15E,19Z)-OH(17)/18:1(11Z)); PC(22:6(4Z,7Z,10Z,13E,15E,19Z)-OH(17)/18:1(9Z)); PC(22:6(4Z,7Z,10Z,13E,15E,19Z)-OH(17)/18:2(9Z,12Z)); PC(22:6(4Z,7Z,10Z,13E,15E,19Z)-OH(17)/18:3(6Z,9Z,12Z)); PC(22:6(4Z,7Z,10Z,13E,15E,19Z)-OH(17)/18:3(9Z,12Z,15Z)); PC(22:6(4Z,7Z,10Z,13E,15E,19Z)-OH(17)/18:4(6Z,9Z,12Z,15Z)); PC(22:6(4Z,7Z,10Z,13E,15E,19Z)-OH(17)/20:0); PC(22:6(4Z,7Z,10Z,13E,15E,19Z)-OH(17)/20:1(11Z)); PC(22:6(4Z,7Z,10Z,13E,15E,19Z)-OH(17)/20:2(11Z,14Z)); PC(22:6(4Z,7Z,10Z,13E,15E,19Z)-OH(17)/20:3(5Z,8Z,11Z)); PC(22:6(4Z,7Z,10Z,13E,15E,19Z)-OH(17)/20:3(8Z,11Z,14Z)); PC(22:6(4Z,7Z,10Z,13E,15E,19Z)-OH(17)/20:4(5Z,8Z,11Z,14Z)); PC(22:6(4Z,7Z,10Z,13E,15E,19Z)-OH(17)/20:4(8Z,11Z,14Z,17Z)); PC(22:6(4Z,7Z,10Z,13E,15E,19Z)-OH(17)/20:5(5Z,8Z,11Z,14Z,17Z)); PC(22:6(4Z,7Z,10Z,13E,15E,19Z)-OH(17)/22:0); PC(22:6(4Z,7Z,10Z,13E,15E,19Z)-OH(17)/22:1(13Z)); PC(22:6(4Z,7Z,10Z,13E,15E,19Z)-OH(17)/22:2(13Z,16Z)); PC(22:6(4Z,7Z,10Z,13E,15E,19Z)-OH(17)/22:3(10Z,13Z,16Z)); PC(22:6(4Z,7Z,10Z,13E,15E,19Z)-OH(17)/22:4(7Z,10Z,13Z,16Z)); PC(22:6(4Z,7Z,10Z,13E,15E,19Z)-OH(17)/22:5(4Z,7Z,10Z,13Z,16Z)); PC(22:6(4Z,7Z,10Z,13E,15E,19Z)-OH(17)/22:5(7Z,10Z,13Z,16Z,19Z)); PC(22:6(4Z,7Z,10Z,13E,15E,19Z)-OH(17)/22:6(4Z,7Z,10Z,13Z,16Z,19Z)); PC(22:6(4Z,7Z,10Z,13E,15E,19Z)-OH(17)/24:0); PC(22:6(4Z,7Z,10Z,13E,15E,19Z)-OH(17)/24:1(15Z)); PC(22:6(4Z,7Z,10Z,13E,15E,19Z)-OH(17)/2:0); PC(22:6(4Z,7Z,10Z,13E,15E,19Z)-OH(17)/DiMe(11,3)); PC(22:6(4Z,7Z,10Z,13E,15E,19Z)-OH(17)/DiMe(11,5)); PC(22:6(4Z,7Z,10Z,13E,15E,19Z)-OH(17)/DiMe(13,5)); PC(22:6(4Z,7Z,10Z,13E,15E,19Z)-OH(17)/DiMe(9,3)); PC(22:6(4Z,7Z,10Z,13E,15E,19Z)-OH(17)/DiMe(9,5)); PC(22:6(4Z,7Z,10Z,13E,15E,19Z)-OH(17)/P-16:0); PC(22:6(4Z,7Z,10Z,13E,15E,19Z)-OH(17)/P-18:0); PC(22:6(4Z,7Z,10Z,13E,15E,19Z)-OH(17)/P-18:1(11Z)); PC(22:6(4Z,7Z,10Z,13E,15E,19Z)-OH(17)/P-18:1(9Z)); PC(22:6(4Z,7Z,10Z,13Z,16Z,19Z)/18:1(12Z)-2OH(9,10)); PC(22:6(4Z,7Z,10Z,13Z,16Z,19Z)/18:1(12Z)-O(9S,10R)); PC(22:6(4Z,7Z,10Z,13Z,16Z,19Z)/18:1(9Z)-O(12,13)); PC(22:6(4Z,7Z,10Z,13Z,16Z,19Z)/18:2(10E,12Z)+=O(9)); PC(22:6(4Z,7Z,10Z,13Z,16Z,19Z)/18:2(9Z,11E)+=O(13)); PC(22:6(4Z,7Z,10Z,13Z,16Z,19Z)/18:3(10,12,15)-OH(9)); PC(22:6(4Z,7Z,10Z,13Z,16Z,19Z)/18:3(9,11,15)-OH(13)); PC(22:6(4Z,7Z,10Z,13Z,16Z,19Z)/20:3(5Z,11Z,14Z)-O(8,9)); PC(22:6(4Z,7Z,10Z,13Z,16Z,19Z)/20:3(5Z,8Z,11Z)-O(14R,15S)); PC(22:6(4Z,7Z,10Z,13Z,16Z,19Z)/20:3(5Z,8Z,14Z)-O(11S,12R)); PC(22:6(4Z,7Z,10Z,13Z,16Z,19Z)/20:3(6,8,11)-OH(5)); PC(22:6(4Z,7Z,10Z,13Z,16Z,19Z)/20:3(8Z,11Z,14Z)-2OH(5,6)); PC(22:6(4Z,7Z,10Z,13Z,16Z,19Z)/20:3(8Z,11Z,14Z)-O(5,6)); PC(22:6(4Z,7Z,10Z,13Z,16Z,19Z)/20:4(5E,8Z,12Z,14Z)-OH(11R)); PC(22:6(4Z,7Z,10Z,13Z,16Z,19Z)/20:4(5Z,7E,11Z,14Z)-OH(9)); PC(22:6(4Z,7Z,10Z,13Z,16Z,19Z)/20:4(5Z,8Z,10E,14Z)-OH(12S)); PC(22:6(4Z,7Z,10Z,13Z,16Z,19Z)/20:4(5Z,8Z,11Z,13E)+=O(15)); PC(22:6(4Z,7Z,10Z,13Z,16Z,19Z)/20:4(5Z,8Z,11Z,13E)-OH(15S)); PC(22:6(4Z,7Z,10Z,13Z,16Z,19Z)/20:4(5Z,8Z,11Z,14Z)-OH(16R)); PC(22:6(4Z,7Z,10Z,13Z,16Z,19Z)/20:4(5Z,8Z,11Z,14Z)-OH(17)); PC(22:6(4Z,7Z,10Z,13Z,16Z,19Z)/20:4(5Z,8Z,11Z,14Z)-OH(18R)); PC(22:6(4Z,7Z,10Z,13Z,16Z,19Z)/20:4(5Z,8Z,11Z,14Z)-OH(19S)); PC(22:6(4Z,7Z,10Z,13Z,16Z,19Z)/20:4(5Z,8Z,11Z,14Z)-OH(20)); PC(22:6(4Z,7Z,10Z,13Z,16Z,19Z)/20:4(6E,8Z,11Z,13E)-2OH(5S,15S)); PC(22:6(4Z,7Z,10Z,13Z,16Z,19Z)/20:4(6E,8Z,11Z,14Z)+=O(5)); PC(22:6(4Z,7Z,10Z,13Z,16Z,19Z)/20:4(6E,8Z,11Z,14Z)-OH(5S)); PC(22:6(4Z,7Z,10Z,13Z,16Z,19Z)/20:4(6Z,8E,10E,14Z)-2OH(5S,12R)); PC(22:6(4Z,7Z,10Z,13Z,16Z,19Z)/20:4(7E,9E,11Z,13E)-3OH(5S,6R,15S)); PC(22:6(4Z,7Z,10Z,13Z,16Z,19Z)/20:4(8Z,11Z,14Z,17Z)-2OH(5S,6R)); PC(22:6(4Z,7Z,10Z,13Z,16Z,19Z)/20:5(5Z,8Z,10E,14Z,17Z)-OH(12)); PC(22:6(4Z,7Z,10Z,13Z,16Z,19Z)/20:5(5Z,8Z,11Z,14Z,16E)-OH(18)); PC(22:6(4Z,7Z,10Z,13Z,16Z,19Z)/20:5(5Z,8Z,11Z,14Z,16E)-OH(18R)); PC(22:6(4Z,7Z,10Z,13Z,16Z,19Z)/20:5(6E,8Z,11Z,14Z,17Z)-OH(5)); PC(22:6(4Z,7Z,10Z,13Z,16Z,19Z)/20:5(7Z,9Z,11E,13E,17Z)-3OH(5,6,15)); PC(22:6(4Z,7Z,10Z,13Z,16Z,19Z)/22:5(4Z,7Z,10Z,13Z,19Z)-O(16,17)); PC(22:6(4Z,7Z,10Z,13Z,16Z,19Z)/22:6(4Z,7Z,10Z,12E,16Z,19Z)-OH(14)); PC(22:6(4Z,7Z,10Z,13Z,16Z,19Z)/22:6(4Z,7Z,10Z,13E,15E,19Z)-OH(17)); PC(22:6(4Z,7Z,10Z,13Z,16Z,19Z)/22:6(4Z,7Z,11E,13Z,15E,19Z)-2OH(10S,17)); PC(22:6(4Z,7Z,10Z,13Z,16Z,19Z)/22:6(4Z,8Z,10Z,13Z,16Z,19Z)-OH(7)); PC(22:6(4Z,7Z,10Z,13Z,16Z,19Z)/22:6(5Z,7Z,10Z,13Z,16Z,19Z)-OH(4)); PC(22:6(4Z,7Z,10Z,13Z,16Z,19Z)/22:6(5Z,8E,10Z,13Z,15E,19Z)-2OH(7S, 17S)); PC(22:6(4Z,7Z,10Z,13Z,16Z,19Z)/5-iso PGF2VI); PC(22:6(4Z,7Z,10Z,13Z,16Z,19Z)/6 keto-PGF1alpha); PC(22:6(4Z,7Z,10Z,13Z,16Z,19Z)/LTE4); PC(22:6(4Z,7Z,10Z,13Z,16Z,19Z)/PGD1); PC(22:6(4Z,7Z,10Z,13Z,16Z,19Z)/PGD2); PC(22:6(4Z,7Z,10Z,13Z,16Z,19Z)/PGE1); PC(22:6(4Z,7Z,10Z,13Z,16Z,19Z)/PGE2); PC(22:6(4Z,7Z,10Z,13Z,16Z,19Z)/PGF1alpha); PC(22:6(4Z,7Z,10Z,13Z,16Z,19Z)/PGF2alpha); PC(22:6(4Z,7Z,10Z,13Z,16Z,19Z)/PGJ2); PC(22:6(4Z,7Z,10Z,13Z,16Z,19Z)/TXB2); PC(22:6(4Z,7Z,11E,13Z,15E,19Z)-2OH(10S,17)/14:0); PC(22:6(4Z,7Z,11E,13Z,15E,19Z)-2OH(10S,17)/14:1(9Z)); PC(22:6(4Z,7Z,11E,13Z,15E,19Z)-2OH(10S,17)/15:0); PC(22:6(4Z,7Z,11E,13Z,15E,19Z)-2OH(10S,17)/16:0); PC(22:6(4Z,7Z,11E,13Z,15E,19Z)-2OH(10S,17)/16:1(9Z)); PC(22:6(4Z,7Z,11E,13Z,15E,19Z)-2OH(10S,17)/17:0); PC(22:6(4Z,7Z,11E,13Z,15E,19Z)-2OH(10S,17)/18:0); PC(22:6(4Z,7Z,11E,13Z,15E,19Z)-2OH(10S,17)/18:1(11Z)); PC(22:6(4Z,7Z,11E,13Z,15E,19Z)-2OH(10S,17)/18:1(9Z)); PC(22:6(4Z,7Z,11E,13Z,15E,19Z)-2OH(10S,17)/18:2(9Z,12Z)); PC(22:6(4Z,7Z,11E,13Z,15E,19Z)-2OH(10S,17)/18:3(6Z,9Z,12Z)); PC(22:6(4Z,7Z,11E,13Z,15E,19Z)-2OH(10S,17)/18:3(9Z,12Z,15Z)); PC(22:6(4Z,7Z,11E,13Z,15E,19Z)-2OH(10S,17)/18:4(6Z,9Z,12Z,15Z)); PC(22:6(4Z,7Z,11E,13Z,15E,19Z)-2OH(10S,17)/20:0); PC(22:6(4Z,7Z,11E,13Z,15E,19Z)-2OH(10S,17)/20:1(11Z)); PC(22:6(4Z,7Z,11E,13Z,15E,19Z)-2OH(10S,17)/20:2(11Z,14Z)); PC(22:6(4Z,7Z,11E,13Z,15E,19Z)-2OH(10S,17)/20:3(5Z,8Z,11Z)); PC(22:6(4Z,7Z,11E,13Z,15E,19Z)-2OH(10S,17)/20:3(8Z,11Z,14Z)); PC(22:6(4Z,7Z,11E,13Z,15E,19Z)-2OH(10S,17)/20:4(5Z,8Z,11Z,14Z)); PC(22:6(4Z,7Z,11E,13Z,15E,19Z)-2OH(10S,17)/20:4(8Z,11Z,14Z,17Z)); PC(22:6(4Z,7Z,11E,13Z,15E,19Z)-2OH(10S,17)/20:5(5Z,8Z,11Z,14Z,17Z)); PC(22:6(4Z,7Z,11E,13Z,15E,19Z)-2OH(10S,17)/22:0); PC(22:6(4Z,7Z,11E,13Z,15E,19Z)-2OH(10S,17)/22:1(13Z)); PC(22:6(4Z,7Z,11E,13Z,15E,19Z)-2OH(10S,17)/22:2(13Z,16Z)); PC(22:6(4Z,7Z,11E,13Z,15E,19Z)-2OH(10S,17)/22:3(10Z,13Z,16Z)); PC(22:6(4Z,7Z,11E,13Z,15E,19Z)-2OH(10S,17)/22:4(7Z,10Z,13Z,16Z)); PC(22:6(4Z,7Z,11E,13Z,15E,19Z)-2OH(10S,17)/22:5(4Z,7Z,10Z,13Z,16Z)); PC(22:6(4Z,7Z,11E,13Z,15E,19Z)-2OH(10S,17)/22:5(7Z,10Z,13Z,16Z,19Z)); PC(22:6(4Z,7Z,11E,13Z,15E,19Z)-2OH(10S,17)/22:6(4Z,7Z,10Z,13Z,16Z,19Z)); PC(22:6(4Z,7Z,11E,13Z,15E,19Z)-2OH(10S,17)/24:0); PC(22:6(4Z,7Z,11E,13Z,15E,19Z)-2OH(10S,17)/24:1(15Z)); PC(22:6(4Z,7Z,11E,13Z,15E,19Z)-2OH(10S,17)/2:0); PC(22:6(4Z,7Z,11E,13Z,15E,19Z)-2OH(10S,17)/DiMe(11,3)); PC(22:6(4Z,7Z,11E,13Z,15E,19Z)-2OH(10S,17)/DiMe(11,5)); PC(22:6(4Z,7Z,11E,13Z,15E,19Z)-2OH(10S,17)/DiMe(13,5)); PC(22:6(4Z,7Z,11E,13Z,15E,19Z)-2OH(10S,17)/DiMe(9,3)); PC(22:6(4Z,7Z,11E,13Z,15E,19Z)-2OH(10S,17)/DiMe(9,5)); PC(22:6(4Z,7Z,11E,13Z,15E,19Z)-2OH(10S,17)/P-16:0); PC(22:6(4Z,7Z,11E,13Z,15E,19Z)-2OH(10S,17)/P-18:0); PC(22:6(4Z,7Z,11E,13Z,15E,19Z)-2OH(10S,17)/P-18:1(11Z)); PC(22:6(4Z,7Z,11E,13Z,15E,19Z)-2OH(10S,17)/P-18:1(9Z)); PC(22:6(4Z,8Z,10Z,13Z,16Z,19Z)-OH(7)/14:0); PC(22:6(4Z,8Z,10Z,13Z,16Z,19Z)-OH(7)/14:1(9Z)); PC(22:6(4Z,8Z,10Z,13Z,16Z,19Z)-OH(7)/15:0); PC(22:6(4Z,8Z,10Z,13Z,16Z,19Z)-OH(7)/16:0); PC(22:6(4Z,8Z,10Z,13Z,16Z,19Z)-OH(7)/16:1(9Z)); PC(22:6(4Z,8Z,10Z,13Z,16Z,19Z)-OH(7)/17:0); PC(22:6(4Z,8Z,10Z,13Z,16Z,19Z)-OH(7)/18:0); PC(22:6(4Z,8Z,10Z,13Z,16Z,19Z)-OH(7)/18:1(11Z)); PC(22:6(4Z,8Z,10Z,13Z,16Z,19Z)-OH(7)/18:1(9Z)); PC(22:6(4Z,8Z,10Z,13Z,16Z,19Z)-OH(7)/18:2(9Z,12Z)); PC(22:6(4Z,8Z,10Z,13Z,16Z,19Z)-OH(7)/18:3(6Z,9Z,12Z)); PC(22:6(4Z,8Z,10Z,13Z,16Z,19Z)-OH(7)/18:3(9Z,12Z,15Z)); PC(22:6(4Z,8Z,10Z,13Z,16Z,19Z)-OH(7)/18:4(6Z,9Z,12Z,15Z)); PC(22:6(4Z,8Z,10Z,13Z,16Z,19Z)-OH(7)/20:0); PC(22:6(4Z,8Z,10Z,13Z,16Z,19Z)-OH(7)/20:1(11Z)); PC(22:6(4Z,8Z,10Z,13Z,16Z,19Z)-OH(7)/20:2(11Z,14Z)); PC(22:6(4Z,8Z,10Z,13Z,16Z,19Z)-OH(7)/20:3(5Z,8Z,11Z)); PC(22:6(4Z,8Z,10Z,13Z,16Z,19Z)-OH(7)/20:3(8Z,11Z,14Z)); PC(22:6(4Z,8Z,10Z,13Z,16Z,19Z)-OH(7)/20:4(5Z,8Z,11Z,14Z)); PC(22:6(4Z,8Z,10Z,13Z,16Z,19Z)-OH(7)/20:4(8Z,11Z,14Z,17Z)); PC(22:6(4Z,8Z,10Z,13Z,16Z,19Z)-OH(7)/20:5(5Z,8Z,11Z,14Z,17Z)); PC(22:6(4Z,8Z,10Z,13Z,16Z,19Z)-OH(7)/22:0); PC(22:6(4Z,8Z,10Z,13Z,16Z,19Z)-OH(7)/22:1(13Z)); PC(22:6(4Z,8Z,10Z,13Z,16Z,19Z)-OH(7)/22:2(13Z,16Z)); PC(22:6(4Z,8Z,10Z,13Z,16Z,19Z)-OH(7)/22:3(10Z,13Z,16Z)); PC(22:6(4Z,8Z,10Z,13Z,16Z,19Z)-OH(7)/22:4(7Z,10Z,13Z,16Z)); PC(22:6(4Z,8Z,10Z,13Z,16Z,19Z)-OH(7)/22:5(4Z,7Z,10Z,13Z,16Z)); PC(22:6(4Z,8Z,10Z,13Z,16Z,19Z)-OH(7)/22:5(7Z,10Z,13Z,16Z,19Z)); PC(22:6(4Z,8Z,10Z,13Z,16Z,19Z)-OH(7)/22:6(4Z,7Z,10Z,13Z,16Z,19Z)); PC(22:6(4Z,8Z,10Z,13Z,16Z,19Z)-OH(7)/24:0); PC(22:6(4Z,8Z,10Z,13Z,16Z,19Z)-OH(7)/24:1(15Z)); PC(22:6(4Z,8Z,10Z,13Z,16Z,19Z)-OH(7)/2:0); PC(22:6(4Z,8Z,10Z,13Z,16Z,19Z)-OH(7)/DiMe(11,3)); PC(22:6(4Z,8Z,10Z,13Z,16Z,19Z)-OH(7)/DiMe(11,5)); PC(22:6(4Z,8Z,10Z,13Z,16Z,19Z)-OH(7)/DiMe(13,5)); PC(22:6(4Z,8Z,10Z,13Z,16Z,19Z)-OH(7)/DiMe(9,3)); PC(22:6(4Z,8Z,10Z,13Z,16Z,19Z)-OH(7)/DiMe(9,5)); PC(22:6(4Z,8Z,10Z,13Z,16Z,19Z)-OH(7)/P-16:0); PC(22:6(4Z,8Z,10Z,13Z,16Z,19Z)-OH(7)/P-18:0); PC(22:6(4Z,8Z,10Z,13Z,16Z,19Z)-OH(7)/P-18:1(11Z)); PC(22:6(4Z,8Z,10Z,13Z,16Z,19Z)-OH(7)/P-18:1(9Z)); PC(22:6(5Z,7Z,10Z,13Z,16Z,19Z)-OH(4)/14:0); PC(22:6(5Z,7Z,10Z,13Z,16Z,19Z)-OH(4)/14:1(9Z)); PC(22:6(5Z,7Z,10Z,13Z,16Z,19Z)-OH(4)/15:0); PC(22:6(5Z,7Z,10Z,13Z,16Z,19Z)-OH(4)/16:0); PC(22:6(5Z,7Z,10Z,13Z,16Z,19Z)-OH(4)/16:1(9Z)); PC(22:6(5Z,7Z,10Z,13Z,16Z,19Z)-OH(4)/17:0); PC(22:6(5Z,7Z,10Z,13Z,16Z,19Z)-OH(4)/18:0); PC(22:6(5Z,7Z,10Z,13Z,16Z,19Z)-OH(4)/18:1(11Z)); PC(22:6(5Z,7Z,10Z,13Z,16Z,19Z)-OH(4)/18:1(9Z)); PC(22:6(5Z,7Z,10Z,13Z,16Z,19Z)-OH(4)/18:2(9Z,12Z)); PC(22:6(5Z,7Z,10Z,13Z,16Z,19Z)-OH(4)/18:3(6Z,9Z,12Z)); PC(22:6(5Z,7Z,10Z,13Z,16Z,19Z)-OH(4)/18:3(9Z,12Z,15Z)); PC(22:6(5Z,7Z,10Z,13Z,16Z,19Z)-OH(4)/18:4(6Z,9Z,12Z,15Z)); PC(22:6(5Z,7Z,10Z,13Z,16Z,19Z)-OH(4)/20:0); PC(22:6(5Z,7Z,10Z,13Z,16Z,19Z)-OH(4)/20:1(11Z)); PC(22:6(5Z,7Z,10Z,13Z,16Z,19Z)-OH(4)/20:2(11Z,14Z)); PC(22:6(5Z,7Z,10Z,13Z,16Z,19Z)-OH(4)/20:3(5Z,8Z,11Z)); PC(22:6(5Z,7Z,10Z,13Z,16Z,19Z)-OH(4)/20:3(8Z,11Z,14Z)); PC(22:6(5Z,7Z,10Z,13Z,16Z,19Z)-OH(4)/20:4(5Z,8Z,11Z,14Z)); PC(22:6(5Z,7Z,10Z,13Z,16Z,19Z)-OH(4)/20:4(8Z,11Z,14Z,17Z)); PC(22:6(5Z,7Z,10Z,13Z,16Z,19Z)-OH(4)/20:5(5Z,8Z,11Z,14Z,17Z)); PC(22:6(5Z,7Z,10Z,13Z,16Z,19Z)-OH(4)/22:0); PC(22:6(5Z,7Z,10Z,13Z,16Z,19Z)-OH(4)/22:1(13Z)); PC(22:6(5Z,7Z,10Z,13Z,16Z,19Z)-OH(4)/22:2(13Z,16Z)); PC(22:6(5Z,7Z,10Z,13Z,16Z,19Z)-OH(4)/22:3(10Z,13Z,16Z)); PC(22:6(5Z,7Z,10Z,13Z,16Z,19Z)-OH(4)/22:4(7Z,10Z,13Z,16Z)); PC(22:6(5Z,7Z,10Z,13Z,16Z,19Z)-OH(4)/22:5(4Z,7Z,10Z,13Z,16Z)); PC(22:6(5Z,7Z,10Z,13Z,16Z,19Z)-OH(4)/22:5(7Z,10Z,13Z,16Z,19Z)); PC(22:6(5Z,7Z,10Z,13Z,16Z,19Z)-OH(4)/22:6(4Z,7Z,10Z,13Z,16Z,19Z)); PC(22:6(5Z,7Z,10Z,13Z,16Z,19Z)-OH(4)/24:0); PC(22:6(5Z,7Z,10Z,13Z,16Z,19Z)-OH(4)/24:1(15Z)); PC(22:6(5Z,7Z,10Z,13Z,16Z,19Z)-OH(4)/2:0); PC(22:6(5Z,7Z,10Z,13Z,16Z,19Z)-OH(4)/DiMe(11,3)); PC(22:6(5Z,7Z,10Z,13Z,16Z,19Z)-OH(4)/DiMe(11,5)); PC(22:6(5Z,7Z,10Z,13Z,16Z,19Z)-OH(4)/DiMe(13,5)); PC(22:6(5Z,7Z,10Z,13Z,16Z,19Z)-OH(4)/DiMe(9,3)); PC(22:6(5Z,7Z,10Z,13Z,16Z,19Z)-OH(4)/DiMe(9,5)); PC(22:6(5Z,7Z,10Z,13Z,16Z,19Z)-OH(4)/P-16:0); PC(22:6(5Z,7Z,10Z,13Z,16Z,19Z)-OH(4)/P-18:0); PC(22:6(5Z,7Z,10Z,13Z,16Z,19Z)-OH(4)/P-18:1(11Z)); PC(22:6(5Z,7Z,10Z,13Z,16Z,19Z)-OH(4)/P-18:1(9Z)); PC(22:6(5Z,8E,10Z,13Z,15E,19Z)-2OH(7S, 17S)/14:0); PC(22:6(5Z,8E,10Z,13Z,15E,19Z)-2OH(7S, 17S)/14:1(9Z)); PC(22:6(5Z,8E,10Z,13Z,15E,19Z)-2OH(7S, 17S)/15:0); PC(22:6(5Z,8E,10Z,13Z,15E,19Z)-2OH(7S, 17S)/16:0); PC(22:6(5Z,8E,10Z,13Z,15E,19Z)-2OH(7S, 17S)/16:1(9Z)); PC(22:6(5Z,8E,10Z,13Z,15E,19Z)-2OH(7S, 17S)/17:0); PC(22:6(5Z,8E,10Z,13Z,15E,19Z)-2OH(7S, 17S)/18:0); PC(22:6(5Z,8E,10Z,13Z,15E,19Z)-2OH(7S, 17S)/18:1(11Z)); PC(22:6(5Z,8E,10Z,13Z,15E,19Z)-2OH(7S, 17S)/18:1(9Z)); PC(22:6(5Z,8E,10Z,13Z,15E,19Z)-2OH(7S, 17S)/18:2(9Z,12Z)); PC(22:6(5Z,8E,10Z,13Z,15E,19Z)-2OH(7S, 17S)/18:3(6Z,9Z,12Z)); PC(22:6(5Z,8E,10Z,13Z,15E,19Z)-2OH(7S, 17S)/18:3(9Z,12Z,15Z)); PC(22:6(5Z,8E,10Z,13Z,15E,19Z)-2OH(7S, 17S)/18:4(6Z,9Z,12Z,15Z)); PC(22:6(5Z,8E,10Z,13Z,15E,19Z)-2OH(7S, 17S)/20:0); PC(22:6(5Z,8E,10Z,13Z,15E,19Z)-2OH(7S, 17S)/20:1(11Z)); PC(22:6(5Z,8E,10Z,13Z,15E,19Z)-2OH(7S, 17S)/20:2(11Z,14Z)); PC(22:6(5Z,8E,10Z,13Z,15E,19Z)-2OH(7S, 17S)/20:3(5Z,8Z,11Z)); PC(22:6(5Z,8E,10Z,13Z,15E,19Z)-2OH(7S, 17S)/20:3(8Z,11Z,14Z)); PC(22:6(5Z,8E,10Z,13Z,15E,19Z)-2OH(7S, 17S)/20:4(5Z,8Z,11Z,14Z)); PC(22:6(5Z,8E,10Z,13Z,15E,19Z)-2OH(7S, 17S)/20:4(8Z,11Z,14Z,17Z)); PC(22:6(5Z,8E,10Z,13Z,15E,19Z)-2OH(7S, 17S)/20:5(5Z,8Z,11Z,14Z,17Z)); PC(22:6(5Z,8E,10Z,13Z,15E,19Z)-2OH(7S, 17S)/22:0); PC(22:6(5Z,8E,10Z,13Z,15E,19Z)-2OH(7S, 17S)/22:1(13Z)); PC(22:6(5Z,8E,10Z,13Z,15E,19Z)-2OH(7S, 17S)/22:2(13Z,16Z)); PC(22:6(5Z,8E,10Z,13Z,15E,19Z)-2OH(7S, 17S)/22:3(10Z,13Z,16Z)); PC(22:6(5Z,8E,10Z,13Z,15E,19Z)-2OH(7S, 17S)/22:4(7Z,10Z,13Z,16Z)); PC(22:6(5Z,8E,10Z,13Z,15E,19Z)-2OH(7S, 17S)/22:5(4Z,7Z,10Z,13Z,16Z)); PC(22:6(5Z,8E,10Z,13Z,15E,19Z)-2OH(7S, 17S)/22:5(7Z,10Z,13Z,16Z,19Z)); PC(22:6(5Z,8E,10Z,13Z,15E,19Z)-2OH(7S, 17S)/22:6(4Z,7Z,10Z,13Z,16Z,19Z)); PC(22:6(5Z,8E,10Z,13Z,15E,19Z)-2OH(7S, 17S)/24:0); PC(22:6(5Z,8E,10Z,13Z,15E,19Z)-2OH(7S, 17S)/24:1(15Z)); PC(22:6(5Z,8E,10Z,13Z,15E,19Z)-2OH(7S, 17S)/2:0); PC(22:6(5Z,8E,10Z,13Z,15E,19Z)-2OH(7S, 17S)/DiMe(11,3)); PC(22:6(5Z,8E,10Z,13Z,15E,19Z)-2OH(7S, 17S)/DiMe(11,5)); PC(22:6(5Z,8E,10Z,13Z,15E,19Z)-2OH(7S, 17S)/DiMe(13,5)); PC(22:6(5Z,8E,10Z,13Z,15E,19Z)-2OH(7S, 17S)/DiMe(9,3)); PC(22:6(5Z,8E,10Z,13Z,15E,19Z)-2OH(7S, 17S)/DiMe(9,5)); PC(22:6(5Z,8E,10Z,13Z,15E,19Z)-2OH(7S, 17S)/P-16:0); PC(22:6(5Z,8E,10Z,13Z,15E,19Z)-2OH(7S, 17S)/P-18:0); PC(22:6(5Z,8E,10Z,13Z,15E,19Z)-2OH(7S, 17S)/P-18:1(11Z)); PC(22:6(5Z,8E,10Z,13Z,15E,19Z)-2OH(7S, 17S)/P-18:1(9Z)); PC(24:0/18:1(12Z)-2OH(9,10)); PC(24:0/18:1(12Z)-O(9S,10R)); PC(24:0/18:1(9Z)-O(12,13)); PC(24:0/18:2(10E,12Z)+=O(9)); PC(24:0/18:2(9Z,11E)+=O(13)); PC(24:0/18:3(10,12,15)-OH(9)); PC(24:0/18:3(9,11,15)-OH(13)); PC(24:0/20:3(5Z,11Z,14Z)-O(8,9)); PC(24:0/20:3(5Z,8Z,11Z)-O(14R,15S)); PC(24:0/20:3(5Z,8Z,14Z)-O(11S,12R)); PC(24:0/20:3(6,8,11)-OH(5)); PC(24:0/20:3(8Z,11Z,14Z)-2OH(5,6)); PC(24:0/20:3(8Z,11Z,14Z)-O(5,6)); PC(24:0/20:4(5E,8Z,12Z,14Z)-OH(11R)); PC(24:0/20:4(5Z,7E,11Z,14Z)-OH(9)); PC(24:0/20:4(5Z,8Z,10E,14Z)-OH(12S)); PC(24:0/20:4(5Z,8Z,11Z,13E)+=O(15)); PC(24:0/20:4(5Z,8Z,11Z,13E)-OH(15S)); PC(24:0/20:4(5Z,8Z,11Z,14Z)-OH(16R)); PC(24:0/20:4(5Z,8Z,11Z,14Z)-OH(17)); PC(24:0/20:4(5Z,8Z,11Z,14Z)-OH(18R)); PC(24:0/20:4(5Z,8Z,11Z,14Z)-OH(19S)); PC(24:0/20:4(5Z,8Z,11Z,14Z)-OH(20)); PC(24:0/20:4(6E,8Z,11Z,13E)-2OH(5S,15S)); PC(24:0/20:4(6E,8Z,11Z,14Z)+=O(5)); PC(24:0/20:4(6E,8Z,11Z,14Z)-OH(5S)); PC(24:0/20:4(6Z,8E,10E,14Z)-2OH(5S,12R)); PC(24:0/20:4(7E,9E,11Z,13E)-3OH(5S,6R,15S)); PC(24:0/20:4(8Z,11Z,14Z,17Z)-2OH(5S,6R)); PC(24:0/20:5(5Z,8Z,10E,14Z,17Z)-OH(12)); PC(24:0/20:5(5Z,8Z,11Z,14Z,16E)-OH(18)); PC(24:0/20:5(5Z,8Z,11Z,14Z,16E)-OH(18R)); PC(24:0/20:5(6E,8Z,11Z,14Z,17Z)-OH(5)); PC(24:0/20:5(7Z,9Z,11E,13E,17Z)-3OH(5,6,15)); PC(24:0/22:5(4Z,7Z,10Z,13Z,19Z)-O(16,17))